One subsystem of iHol (Cecilio8422/iHol_GSMM), a genome-scale metabolic model of an organism or community that the file does not name: 802 reactions and 287 genes (part 1 of 4).

- lanosterol + NADPH + oxygen + H+ → 4,4-dimethyl-14alpha-hydroxymethyl-5alpha-cholesta-8,24-dien-3beta-ol + NADP+ + H2O in the cytosol. RXN66-303 (EC 1.14.13.70), encoded by (Rhimi1_1_113673 and Rhimi1_1_296251) or (Rhimi1_1_243577 and Rhimi1_1_285619) or Rhimi1_1_1786 or Rhimi1_1_1786.
- 4,4-dimethyl-14alpha-hydroxymethyl-5alpha-cholesta-8,24-dien-3beta-ol + NADPH + oxygen + H+ → 4,4-dimethyl-14alpha-formyl-5alpha-cholesta-8,24-dien-3beta-ol + NADP+ + 2 H2O in the cytosol. RXN66-304 (EC 1.14.13.70), encoded by (Rhimi1_1_113673 and Rhimi1_1_296251) or (Rhimi1_1_243577 and Rhimi1_1_285619) or Rhimi1_1_1786 or Rhimi1_1_1786.
- 4,4-dimethyl-14alpha-formyl-5alpha-cholesta-8,24-dien-3beta-ol + NADPH + oxygen → 4,4-dimethyl-5-alpha-cholesta-8,14,24-trien-3-beta-ol + formate + NADP+ + H2O in the cytosol. RXN66-305 (EC 1.14.13.70), encoded by (Rhimi1_1_113673 and Rhimi1_1_296251) or (Rhimi1_1_243577 and Rhimi1_1_285619) or Rhimi1_1_1786 or Rhimi1_1_1786.
- O-acetyl-L-serine + thiosulfate ⇌ acetate + H+ + S-sulfo-L-cysteine in the cytosol. SULFOCYS-RXN (EC 2.5.1.47), encoded by Rhimi1_1_65660 or Rhimi1_1_271720 or Rhimi1_1_106578.
- acetate [cytosol] ⇌ acetate [mitochondrion]. TRANS-RXN2T-233, encoded by Rhimi1_1_308886 and Rhimi1_1_221628.
- diphosphate + H2O ⇌ H+ + 2 phosphate in the cytosol. INORGPYROPHOSPHAT-RXN (EC 3.6.1.1), encoded by Rhimi1_1_241760.
- histidinol + 2 NAD+ + H2O ⇌ L-histidine + 2 NADH + 3 H+ in the cytosol. RXN-8001 (EC 1.1.1.23), encoded by Rhimi1_1_195473.
- L-histidine [cytosol] + H+ [vacuole] → L-histidine [vacuole] + H+ [cytosol]. TRANS-RXN2T-139, encoded by Rhimi1_1_224050 and Rhimi1_1_284575.
- prephytoene diphosphate ⇌ all-trans-phytoene + diphosphate in the cytosol. RXN-8002 (EC 2.5.1.32), encoded by Rhimi1_1_97000.
- indole acetaldehyde + NAD+ + H2O → indole-3-acetate + NADH + 2 H+ in the cytosol. RXN-10715 (EC 1.2.1.3), encoded by Rhimi1_1_229942.
- indole-3-acetate [cytosol] + H+ [cytosol] → indole-3-acetate [extracellular space] + H+ [extracellular space]. TRANS-RXN2T-9, encoded by Rhimi1_1_293276 and Rhimi1_1_241647.
- 2 all-trans-geranyl-geranyl diphosphate → all-trans-phytoene + 2 diphosphate in the cytosol. RXN1F-144 (EC 2.5.1.32), encoded by Rhimi1_1_97000.
- ATP + GDP → ADP + GTP in the cytosol. GDPKIN-RXN (EC 2.7.4.6), encoded by Rhimi1_1_203691.
- ATP ⇌ cyclic-AMP + diphosphate in the cytosol. ADENYLATECYC-RXN (EC 4.6.1.1), encoded by Rhimi1_1_75708 and Rhimi1_1_223524.
- cyclic-AMP [cytosol] ⇌ cyclic-AMP [mitochondrion]. TRANS-RXN2T-302, encoded by (Rhimi1_1_209007 and Rhimi1_1_298977) or Rhimi1_1_203500 or (Rhimi1_1_228617 and Rhimi1_1_251811 and Rhimi1_1_236630).
- ATP [cytosol] + H2O [cytosol] → ADP [cytosol] + H+ [extracellular space] + phosphate [cytosol]. 3.6.3.6-RXN, encoded by Rhimi1_1_226652 and Rhimi1_1_200746 and Rhimi1_1_237278.
- adenosine 3',5'-bisphosphate + H2O ⇌ AMP + phosphate in the cytosol. 325-BISPHOSPHATE-NUCLEOTIDASE-RXN (EC 3.1.3.7), encoded by Rhimi1_1_235842.
- ADP-ribose + H2O → AMP + 2 H+ + D-ribose-5-phosphate in the cytosol. RXN0-1441 (EC 3.6.1.13), encoded by Rhimi1_1_242093 or Rhimi1_1_206239.
- OPC8-3-hydroxyacyl-CoA → OPC8-trans-2-enoyl-CoA + H2O in the cytosol. RXN-10697 (EC 4.2.1.17), encoded by Rhimi1_1_241241 or Rhimi1_1_198723.
- OPC8-trans-2-enoyl-CoA + H2O → CoA + 12-oxo-cis-10,15-phytodienoate + H+ in the cytosol. RXN2T-201 (EC 3.1.2.20), encoded by Rhimi1_1_279310 and Rhimi1_1_232380.
- OPC-8:0 + NADP+ ⇌ 12-oxo-cis-10,15-phytodienoate + NADPH + H+ in the cytosol. 12-OXOPHYTODIENOATE-REDUCTASE-RXN (EC 1.3.1.42), encoded by Rhimi1_1_210812 and Rhimi1_1_277442 and Rhimi1_1_233319 and Rhimi1_1_220486 and Rhimi1_1_263891 and Rhimi1_1_236210 and Rhimi1_1_231713 and Rhimi1_1_196704.
- 12-oxo-cis-10,15-phytodienoate [cytosol] ⇌ 12-oxo-cis-10,15-phytodienoate [Golgi apparatus]. TRANS-RXN2T-325, encoded by Rhimi1_1_262273.
- 1,2-dihydroxy-5-(methylthio)pent-1-en-3-one + H+ + phosphate → 5-(methylthio)-2,3-dioxopentyl phosphate + H2O in the cytosol. 3.1.3.77-RXN, encoded by Rhimi1_1_195410.
- AMP + H2O → ammonia + inosine-5'-phosphate in the cytosol. AMP-DEAMINASE-RXN (EC 3.5.4.6), encoded by Rhimi1_1_201334.
- inosine-5'-phosphate [cytosol] ⇌ inosine-5'-phosphate [mitochondrion]. TRANS-RXN2T-282, encoded by (Rhimi1_1_209007 and Rhimi1_1_298977) or Rhimi1_1_203500 or (Rhimi1_1_228617 and Rhimi1_1_251811 and Rhimi1_1_236630).
- inosine-5'-phosphate + H2O → inosine + phosphate in the cytosol. RXN-7607 (EC 3.1.3.5), encoded by Rhimi1_1_189967.
- 2-aminoadipate-6-semialdehyde + NAD+ + H2O ⇌ 2-aminoadipate + NADH + H+ in the cytosol. ALLYSINE-DEHYDROG-RXN (EC 1.2.1.31), encoded by Rhimi1_1_290813.
- 2-aminoadipate + NADPH + H+ → delta1-piperideine-6-carboxylate + NADP+ + 2 H2O in the cytosol. RXN2T-461 (EC 1.2.1.31), encoded by Rhimi1_1_290813.
- 2-aminoadipate-6-semialdehyde + NADP+ + H2O ⇌ 2-aminoadipate + NADPH + H+ in the cytosol. RXN2T-464 (EC 1.2.1.31), encoded by Rhimi1_1_290813.
- GDP + H2O → GMP + H+ + phosphate in the cytosol. GUANOSINE-DIPHOSPHATASE-RXN (EC 3.6.1.42), encoded by Rhimi1_1_287817 and Rhimi1_1_216289.
- ATP + GMP ⇌ ADP + GDP in the cytosol. GUANYL-KIN-RXN (EC 2.7.4.8), encoded by Rhimi1_1_222544 or Rhimi1_1_251343.
- GMP [cytosol] ⇌ GMP [mitochondrion]. TRANS-RXN2T-283, encoded by (Rhimi1_1_209007 and Rhimi1_1_298977) or Rhimi1_1_203500 or (Rhimi1_1_228617 and Rhimi1_1_251811 and Rhimi1_1_236630).
- GMP + H2O → guanosine + phosphate in the cytosol. RXN-7609 (EC 3.1.3.5), encoded by Rhimi1_1_189967.
- S-(-)-ureidoglycolate + H2O → 2 ammonia + CO2 + glyoxylate in the cytosol. UREIDOGLYCOLATE-HYDROLASE-RXN (EC 3.5.3.19), encoded by Rhimi1_1_135437.
- glyoxylate + NADPH + H+ → glycolate + NADP+ in the cytosol. GLYOXYLATE-REDUCTASE-NADP+-RXN (EC 1.1.1.79), encoded by Rhimi1_1_205983 or Rhimi1_1_203635 or Rhimi1_1_239459.
- glyoxylate + H+ ⇌ CO2 + formaldehyde in the cytosol. RXN2T-139 (EC 4.1.1.1), encoded by Rhimi1_1_218849.
- oxygen + sarcosine + H2O ⇌ formaldehyde + glycine + hydrogen peroxide in the cytosol. SARCOX-RXN (EC 1.5.3.1), encoded by Rhimi1_1_201001.
- L-allo-threonine ⇌ acetaldehyde + glycine in the cytosol. LTAA-RXN (EC 4.1.2.5), encoded by Rhimi1_1_290447 and Rhimi1_1_211606 and Rhimi1_1_281824.
- 2-deoxy-alpha-D-ribose 5-phosphate ⇌ acetaldehyde + D-glyceraldehyde-3-phosphate in the cytosol. RXN2T-138 (EC 4.1.2.4), encoded by Rhimi1_1_208448 or Rhimi1_1_310302.
- D-glyceraldehyde-3-phosphate + NAD+ + H2O → 3-phospho-D-glycerate + NADH + 2 H+ in the cytosol. RXN-3443 (EC 1.2.1.3), encoded by Rhimi1_1_229942.
- glyoxylate + L-alanine → glycine + pyruvate in the cytosol. ALANINE-GLYOXYLATE AMINOTRANSFERASE (EC 2.6.1.44), encoded by Rhimi1_1_13478.
- 4-aminobutyrate + pyruvate ⇌ L-alanine + succinate semialdehyde in the cytosol. RXN-6902 (EC 2.6.1.-), encoded by Rhimi1_1_224398 or Rhimi1_1_224398 or Rhimi1_1_208137.
- L-alanine ⇌ D-alanine in the cytosol. ALARACECAT-RXN (EC 5.1.1.1), encoded by Rhimi1_1_286459.
- D-alanine [cytosol] → D-alanine [mitochondrion]. TRANS-RXN2T-268, encoded by Rhimi1_1_271485.
- D-alanine + oxygen + H2O → ammonia + hydrogen peroxide + H+ + pyruvate in the mitochondrion. RXN2T-453 (EC 1.4.3.3), encoded by Rhimi1_1_259218 and Rhimi1_1_234485.
- ATP + bicarbonate + pyruvate ⇌ ADP + oxaloacetate + H+ + phosphate in the mitochondrion. PYRUVATE-CARBOXYLASE-RXN (EC 6.4.1.1), encoded by Rhimi1_1_295779.
- L-alanine [cytosol] → L-alanine [mitochondrion]. TRANS-RXN2T-274, encoded by Rhimi1_1_271485.
- 2-oxo-4-methylthiobutanoate + L-alanine → L-methionine + pyruvate in the mitochondrion. RXN2T-106 (EC 2.6.1.5), no gene assigned.
- L-methionine [mitochondrion] → L-methionine [cytosol]. TRANS-RXN2T-273, encoded by Rhimi1_1_271485.
- H+ [cytosol] + pyruvate [cytosol] → H+ [mitochondrion] + pyruvate [mitochondrion]. TRANS-RXN2T-215, encoded by Rhimi1_1_42608.
- (R)-3-hydroxybutanoate + NAD+ ⇌ acetoacetate + NADH + H+ in the cytosol. 3-HYDROXYBUTYRATE-DEHYDROGENASE-RXN (EC 1.1.1.30), encoded by Rhimi1_1_197754.
- acetoacetate + ATP + CoA → acetoacetyl-CoA + AMP + diphosphate in the cytosol. ACETOACETATE--COA-LIGASE-RXN (EC 6.2.1.16), encoded by Rhimi1_1_291594.
- ATP + NAD+ → ADP + NADP+ + H+ in the cytosol. NAD-KIN-RXN (EC 2.7.1.23), encoded by Rhimi1_1_234514 or Rhimi1_1_12549.
- (3S)-citryl-CoA ⇌ acetyl-CoA + oxaloacetate in the cytosol. RXN-7929 (EC 4.1.3.34), encoded by Rhimi1_1_195755.
- acetyl-CoA + ATP + bicarbonate ⇌ ADP + malonyl-CoA + H+ + phosphate in the cytosol. ACETYL-COA-CARBOXYLTRANSFER-RXN (EC 6.4.1.2), encoded by Rhimi1_1_211889 or Rhimi1_1_248289 or Rhimi1_1_248289.
- arachidoyl-CoA + malonyl-CoA + NADPH + 4 H+ → CO2 + CoA + behenyl CoA + NADP+ + H2O in the cytosol. RXN2T-279 (EC 2.3.1.119), encoded by Rhimi1_1_209189.
- malonyl-CoA + NADPH + 4 H+ + stearoyl-CoA → CO2 + CoA + arachidoyl-CoA + NADP+ + H2O in the cytosol. RXN2T-314 (EC 2.3.1.119), encoded by Rhimi1_1_209189 or (Rhimi1_1_12861 and Rhimi1_1_208929).
- arachidoyl-CoA + H2O → arachidate + CoA + H+ in the cytosol. RXN2T-197 (EC 3.1.2.20), encoded by Rhimi1_1_279310 and Rhimi1_1_232380.
- arachidate + ATP + CoA → AMP + arachidoyl-CoA + diphosphate in the cytosol. RXN2T-128 (EC 6.2.1.3), encoded by Rhimi1_1_238280.
- arachidoyl-CoA + 1-linoleneoyl-2-lyso-phosphatidate → CoA + 1-18:0-2-20:4-phosphatidate in the cytosol. RXN2T-280 (EC 2.3.1.51), encoded by (Rhimi1_1_284810 and Rhimi1_1_234024) or (Rhimi1_1_198584 and Rhimi1_1_202117) or Rhimi1_1_227535 or Rhimi1_1_281464 or Rhimi1_1_195574 or Rhimi1_1_243028.
- 1-18:0-2-20:4-phosphatidate + 1-20:0-2-18:0-diacylglycerol ⇌ 1-linoleneoyl-2-lyso-phosphatidate + 1-16:0-2-18:0-3-24:0-triacylglycerol in the cytosol. RXN2T-363 (EC 2.3.1.158), encoded by Rhimi1_1_247358.
- 1-linoleneoyl-2-lyso-phosphatidate + palmitoyl-CoA → CoA + 1-18:3-2-16:0-phosphatidate in the cytosol. RXN2T-285 (EC 2.3.1.51), encoded by (Rhimi1_1_284810 and Rhimi1_1_234024) or (Rhimi1_1_198584 and Rhimi1_1_202117) or Rhimi1_1_227535 or Rhimi1_1_281464 or Rhimi1_1_195574 or Rhimi1_1_243028.
- 1-18:3-2-16:0-phosphatidate + 1-20:0-2-18:0-diacylglycerol ⇌ 1-stearoylglycerol 3-phosphate + 1-18:0-2-18:1-3-18:2-triacylglycerol in the cytosol. RXN2T-355 (EC 2.3.1.158), encoded by Rhimi1_1_247358.
- 1-stearoylglycerol 3-phosphate + palmitoyl-CoA → CoA + 1-16:0-2-18:0-phosphatidate in the cytosol. RXN2T-286 (EC 2.3.1.51), encoded by (Rhimi1_1_284810 and Rhimi1_1_234024) or (Rhimi1_1_198584 and Rhimi1_1_202117) or Rhimi1_1_227535 or Rhimi1_1_281464 or Rhimi1_1_195574 or Rhimi1_1_243028.
- 1-16:0-2-18:0-phosphatidate + 1-20:0-2-18:0-diacylglycerol ⇌ 1-stearoylglycerol 3-phosphate + 1-16:0-2-18:0-3-20:0-triacylglycerol in the cytosol. RXN2T-362 (EC 2.3.1.158), encoded by Rhimi1_1_247358.
- linoleoyl-CoA + 1-stearoylglycerol 3-phosphate → CoA + 1-18:1-2-18:1-phosphatidate in the cytosol. RXN2T-294 (EC 2.3.1.51), encoded by (Rhimi1_1_284810 and Rhimi1_1_234024) or (Rhimi1_1_198584 and Rhimi1_1_202117) or Rhimi1_1_227535 or Rhimi1_1_281464 or Rhimi1_1_195574 or Rhimi1_1_243028.
- 1-18:1-2-18:1-phosphatidate + 1-18:1-2-18:1-diacylglycerol ⇌ 1-16:0-2-18:1-3-18:3-triacylglycerol + 1-arachadoylglycerol 3-phosphate in the cytosol. RXN2T-387 (EC 2.3.1.158), encoded by Rhimi1_1_247358.
- 1-16:0-2-18:1-3-18:3-triacylglycerol + H2O → 1-18:3-2-16:0-diacylglycerol + oleate + H+ in the cytosol. RXN2T-228 (EC 3.1.1.3), encoded by Rhimi1_1_261951 or Rhimi1_1_248514 or Rhimi1_1_187164 or Rhimi1_1_243519 or Rhimi1_1_263260.
- 1-18:3-2-16:0-diacylglycerol + H2O → mono-lineleolein + palmitate + H+ in the cytosol. RXN2T-239 (EC 3.1.1.-), no gene assigned.
- mono-lineleolein + H2O → glycerol + alpha-linolenate + H+ in the cytosol. RXN2T-260 (EC 3.1.1.23), encoded by Rhimi1_1_196454.
- glycerol + NADP+ ⇌ D-glyceraldehyde + NADPH + H+ in the cytosol. GLYCEROL-DEHYDROGENASE-NADP+-RXN (EC 1.1.1.72), encoded by Rhimi1_1_272259 or Rhimi1_1_16204 or Rhimi1_1_244993 or Rhimi1_1_207038.
- fructose-1-phosphate ⇌ dihydroxyacetone phosphate + D-glyceraldehyde in the cytosol. RXN-8631 (EC 4.1.2.13), encoded by Rhimi1_1_284892.
- dihydroxyacetone phosphate + NADPH + H+ → sn-glycerol-3-phosphate + NADP+ in the cytosol. RXN2T-491 (EC 1.1.1.94), encoded by Rhimi1_1_39178 and Rhimi1_1_208569 and Rhimi1_1_222441.
- 0.07 3-phospho-L-serine + 0.1 1D-myo-inositol (1)-monophosphate + 1.15 sn-glycerol-3-phosphate + 1.26 linoleate + 0.16 alpha-linolenate + 0.34 oleate + 0.46 palmitate + 0.52 phosphoryl-choline + 0.3 phosphoryl-ethanolamine + 0.07 stearate → Phosphoglycerides_bm in the cytosol. PhosphoglycerolComposition, no gene assigned.
- 0.82 Phosphoglycerides_bm + 0.18 Triacylglycerols_bm → Lipids_bm in the cytosol. LipidComposition, no gene assigned.
- 48 ATP + 0.35 Carbohydrates_bm + 0.01 Deoxynucleotides_bm + FADH2 + 0.1116 Lipids_bm + 0.46 POLYPEPTIDE_bm + 0.06 Ribonucleotides_bm + 0.0084 Sterols_bm + 48 H2O → 48 ADP + FAD + FUNGAL_BIOMASS + 48 phosphate in the cytosol. biomass, no gene assigned.
- 48 ATP + 0.35 Carbohydrates_bm + 0.01 Deoxynucleotides_bm + FADH2 + 0.1082 Lipids_bm + 0.46 POLYPEPTIDE_bm + 0.06 Ribonucleotides_bm + 0.00335 SPHINGOLIPIDS_bm + 0.0084 Secondary-Metabolites_bm + 48 H2O → 48 ADP + FAD + 48 phosphate in the cytosol. FullBiomassComposition, no gene assigned.
- sn-glycerol-3-phosphate + 1.05 linoleate + 0.15 alpha-linolenate + 0.9 oleate + 0.6 palmitate + 0.3 stearate → Triacylglycerols_bm in the cytosol. TriacylglycerideComposition, no gene assigned.
- 1-16:0-2-18:1-CDP-diacylglycerol + sn-glycerol-3-phosphate → CMP + phosphatidylglycerophosphate (hexadecanoyl-oleoyl, C16:0-C18:1) + H+ in the cytosol. RXN2T-267 (EC 2.7.8.5), encoded by Rhimi1_1_201374.
- phosphatidylglycerophosphate (hexadecanoyl-oleoyl, C16:0-C18:1) + H2O → 1-18:1-2-16:0-phosphatidylglycerol + phosphate in the cytosol. RXN2T-193 (EC 3.1.3.27), encoded by Rhimi1_1_225703.
- 1-18:1-2-16:0-phosphatidylglycerol + 1-20:0-2-18:0-diacylglycerol ⇌ 1-18:1-lysophosphatidylglycerol + 1-16:0-2-18:0-3-20:0-triacylglycerol in the cytosol. RXN2T-369 (EC 2.3.1.158), encoded by Rhimi1_1_247358.
- 1-16:0-2-18:0-3-20:0-triacylglycerol + H2O → 1-20:0-2-18:0-diacylglycerol + palmitate + H+ in the cytosol. RXN2T-221 (EC 3.1.1.3), encoded by Rhimi1_1_261951 or Rhimi1_1_248514 or Rhimi1_1_187164 or Rhimi1_1_243519 or Rhimi1_1_263260.
- 1-20:0-2-18:0-diacylglycerol + H2O → glycerol 1-arachidate + H+ + stearate in the cytosol. RXN2T-233 (EC 3.1.1.-), no gene assigned.
- glycerol 1-arachidate + H2O → arachidate + glycerol + H+ in the cytosol. RXN2T-258 (EC 3.1.1.23), encoded by Rhimi1_1_196454.
- arachidate + NADH + oxygen + H+ → 20-hydroxyicosanoate + NAD+ + H2O in the cytosol. RXN2T-515, no gene assigned.
- 0.45 omega-hydroxy tetracosanoate + 0.03 18-hydroxystearate + 0.36 20-hydroxyicosanoate + 1.13 1D-myo-inositol (1)-monophosphate + 0.6 sphinganine + 0.03 linoleate + 0.01 alpha-linolenate + 0.04 oleate + 0.09 palmitate + 0.04 4-hydroxysphinganine + 0.48 sphingosine + 0.07 stearate + 0.01 lignocerate → SPHINGOLIPIDS_bm in the cytosol. SphingolipidComposition, no gene assigned.
- 20-hydroxyicosanoate [cytosol] ⇌ 20-hydroxyicosanoate [Golgi apparatus]. TRANS-RXN2T-310, encoded by Rhimi1_1_262273.
- arachidate [cytosol] ⇌ arachidate [Golgi apparatus]. TRANS-RXN2T-328, encoded by Rhimi1_1_262273.
- glycerol + NADP+ → dihydroxy-acetone + NADPH + H+ in the cytosol. GLYCEROL 2-DEHYDROGENASE (NADP+) (EC 1.1.1.156), encoded by Rhimi1_1_217285 or Rhimi1_1_78225.
- ATP + dihydroxy-acetone → ADP + dihydroxyacetone phosphate + H+ in the cytosol. GLYCERONE-KINASE-RXN (EC 2.7.1.29), encoded by Rhimi1_1_307873.
- ATP + CoA + stearate → AMP + diphosphate + stearoyl-CoA in the cytosol. RXN2T-124 (EC 6.2.1.3), encoded by Rhimi1_1_238280.
- oxygen + stearoyl-CoA → trans-2,3-stearoyl-CoA + hydrogen peroxide in the cytosol. RXN2T-107 (EC 1.3.3.6), no gene assigned.
- trans-2,3-stearoyl-CoA + NADPH ⇌ oleoyl-CoA + NADP+ + H+ in the cytosol. RXN2T-457 (EC 1.3.1.38), encoded by Rhimi1_1_309635.
- ATP + CoA + oleate ⇌ AMP + oleoyl-CoA + diphosphate in the cytosol. RXN2T-125 (EC 6.2.1.3), encoded by Rhimi1_1_238280.
- oleoyl-CoA + H2O → CoA + oleate + H+ in the cytosol. RXN2T-200 (EC 3.1.2.20), encoded by Rhimi1_1_279310 and Rhimi1_1_232380.
- oleate [cytosol] ⇌ oleate [Golgi apparatus]. TRANS-RXN2T-321, encoded by Rhimi1_1_262273.
- oleoyl-CoA + sphingosine → CoA + sphing-4-enine-18:1-ceramide + H+ in the cytosol. RXN2T-278 (EC 2.3.1.24), encoded by Rhimi1_1_281527 or Rhimi1_1_280470.
- sphing-4-enine-18:1-ceramide + H2O → oleate + sphingosine in the cytosol. RXN2T-160 (EC 3.5.1.23), encoded by Rhimi1_1_235903.
- oleoyl-CoA + 1-oleyl-2-lyso-phosphatidate → CoA + 1-18:1-2-18:1-phosphatidate in the cytosol. RXN2T-297 (EC 2.3.1.51), encoded by (Rhimi1_1_284810 and Rhimi1_1_234024) or (Rhimi1_1_198584 and Rhimi1_1_202117) or Rhimi1_1_227535 or Rhimi1_1_281464 or Rhimi1_1_195574 or Rhimi1_1_243028.
- 1-18:1-2-18:1-phosphatidate + 1-18:0-2-18:1-diacylglycerol ⇌ 1-16:0-2-18:1-3-18:2-triacylglycerol + 1-arachadoylglycerol 3-phosphate in the cytosol. RXN2T-393 (EC 2.3.1.158), encoded by Rhimi1_1_247358.
- 1-16:0-2-18:1-3-18:2-triacylglycerol + H2O → 1-18:3-2-18:0-diacylglycerol + palmitate + H+ in the cytosol. RXN2T-223 (EC 3.1.1.3), encoded by Rhimi1_1_261951 or Rhimi1_1_248514 or Rhimi1_1_187164 or Rhimi1_1_243519 or Rhimi1_1_263260.
- 1-18:3-2-18:0-diacylglycerol + H2O → mono-lineleolein + H+ + stearate in the cytosol. RXN2T-235 (EC 3.1.1.-), no gene assigned.
- NADH + oxygen + H+ + stearate → 18-hydroxystearate + NAD+ + H2O in the cytosol. RXN2T-511, no gene assigned.
- 18-hydroxystearate [cytosol] ⇌ 18-hydroxystearate [Golgi apparatus]. TRANS-RXN2T-311, encoded by Rhimi1_1_262273.
- stearate [cytosol] ⇌ stearate [Golgi apparatus]. TRANS-RXN2T-319, encoded by Rhimi1_1_262273.
- 1-18:3-2-18:0-diacylglycerol + H2O → mono-linolein + oleate + H+ in the cytosol. RXN2T-236 (EC 3.1.1.-), no gene assigned.
- mono-linolein + H2O → glycerol + linoleate + H+ in the cytosol. RXN2T-261 (EC 3.1.1.23), encoded by Rhimi1_1_196454.
- ATP + CoA + linoleate ⇌ AMP + linoleoyl-CoA + diphosphate in the cytosol. RXN2T-127 (EC 6.2.1.3), encoded by Rhimi1_1_238280.
- linoleoyl-CoA + H2O → CoA + linoleate + H+ in the cytosol. RXN2T-199 (EC 3.1.2.20), encoded by Rhimi1_1_279310 and Rhimi1_1_232380.
- linoleate [cytosol] ⇌ linoleate [Golgi apparatus]. TRANS-RXN2T-323, encoded by Rhimi1_1_262273.
- linoleoyl-CoA + 1-linoleneoyl-2-lyso-phosphatidate → CoA + 1-18:2-2-18:3-phosphatidate in the cytosol. RXN2T-293 (EC 2.3.1.51), encoded by (Rhimi1_1_284810 and Rhimi1_1_234024) or (Rhimi1_1_198584 and Rhimi1_1_202117) or Rhimi1_1_227535 or Rhimi1_1_281464 or Rhimi1_1_195574 or Rhimi1_1_243028.
- 1-18:2-2-18:3-phosphatidate + H2O → 1-18:3-2-18:2-diacylglycerol + phosphate in the cytosol. RXN2T-190 (EC 3.1.3.4), encoded by Rhimi1_1_256795 or Rhimi1_1_265370.
- 1-18:3-2-18:2-diacylglycerol + H2O → mono-linolein + alpha-linolenate + H+ in the cytosol. RXN2T-254 (EC 3.1.1.-), no gene assigned.
- ATP + CoA + alpha-linolenate ⇌ AMP + linoleneoyl-CoA + diphosphate in the cytosol. RXN2T-126 (EC 6.2.1.3), encoded by Rhimi1_1_238280.
- linoleneoyl-CoA + H2O → CoA + alpha-linolenate + H+ in the cytosol. RXN2T-198 (EC 3.1.2.20), encoded by Rhimi1_1_279310 and Rhimi1_1_232380.
- alpha-linolenate [cytosol] ⇌ alpha-linolenate [Golgi apparatus]. TRANS-RXN2T-322, encoded by Rhimi1_1_262273.
- linoleneoyl-CoA + 1-oleyl-2-lyso-phosphatidate → CoA + 1-18:1-2-18:3-phosphatidate in the cytosol. RXN2T-288 (EC 2.3.1.51), encoded by (Rhimi1_1_284810 and Rhimi1_1_234024) or (Rhimi1_1_198584 and Rhimi1_1_202117) or Rhimi1_1_227535 or Rhimi1_1_281464 or Rhimi1_1_195574 or Rhimi1_1_243028.
- 1-18:1-2-18:3-phosphatidate + 1-20:0-2-18:0-diacylglycerol ⇌ 1-arachadoylglycerol 3-phosphate + 1-18:0-2-18:1-3-18:3-triacylglycerol in the cytosol. RXN2T-352 (EC 2.3.1.158), encoded by Rhimi1_1_247358.
- 1-arachadoylglycerol 3-phosphate + stearoyl-CoA → CoA + 1-20:0-2-18:0-phosphatidate in the cytosol. RXN2T-281 (EC 2.3.1.51), encoded by (Rhimi1_1_284810 and Rhimi1_1_234024) or (Rhimi1_1_198584 and Rhimi1_1_202117) or Rhimi1_1_227535 or Rhimi1_1_281464 or Rhimi1_1_195574 or Rhimi1_1_243028.
- 1-20:0-2-18:0-phosphatidate + H2O → 1-20:0-2-18:0-diacylglycerol + phosphate in the cytosol. RXN2T-192 (EC 3.1.3.4), encoded by Rhimi1_1_256795 or Rhimi1_1_265370.
- 1-20:0-2-18:0-diacylglycerol + H2O → arachidate + glycerol 1-stearate + H+ in the cytosol. RXN2T-234 (EC 3.1.1.-), no gene assigned.
- glycerol 1-stearate + H2O → glycerol + H+ + stearate in the cytosol. RXN2T-259 (EC 3.1.1.23), encoded by Rhimi1_1_196454.
- arachidoyl-CoA + 1-20:0-2-18:0-diacylglycerol → CoA + 1-16:0-2-18:0-3-24:0-triacylglycerol in the cytosol. RXN2T-315 (EC 2.3.1.20), encoded by (Rhimi1_1_196982 and Rhimi1_1_204776) or Rhimi1_1_204501.
- 1-16:0-2-18:0-3-24:0-triacylglycerol + H2O → arachidate + 1-20:0-2-18:0-diacylglycerol + H+ in the cytosol. RXN2T-202 (EC 3.1.1.3), encoded by Rhimi1_1_261951 or Rhimi1_1_248514 or Rhimi1_1_187164 or Rhimi1_1_243519 or Rhimi1_1_263260.
- 1-20:0-2-18:0-diacylglycerol + palmitoyl-CoA → CoA + 1-16:0-2-18:0-3-20:0-triacylglycerol in the cytosol. RXN2T-322 (EC 2.3.1.20), encoded by (Rhimi1_1_196982 and Rhimi1_1_204776) or Rhimi1_1_204501.
- 1-16:0-2-18:0-3-20:0-triacylglycerol + H2O → arachidate + 1-16:0-2-18:0-diacylglycerol + H+ in the cytosol. RXN2T-222 (EC 3.1.1.3), encoded by Rhimi1_1_261951 or Rhimi1_1_248514 or Rhimi1_1_187164 or Rhimi1_1_243519 or Rhimi1_1_263260.
- 1-16:0-2-18:0-diacylglycerol + H2O → glycerol 1-palmitate + H+ + stearate in the cytosol. RXN2T-241 (EC 3.1.1.-), no gene assigned.
- glycerol 1-palmitate + H2O → glycerol + palmitate + H+ in the cytosol. RXN2T-262 (EC 3.1.1.23), encoded by Rhimi1_1_196454.
- palmitate [cytosol] ⇌ palmitate [Golgi apparatus]. TRANS-RXN2T-320, encoded by Rhimi1_1_262273.
- 1-16:0-2-18:0-diacylglycerol + H2O → glycerol 1-stearate + palmitate + H+ in the cytosol. RXN2T-242 (EC 3.1.1.-), no gene assigned.
- lignoceroyl-coa + 1-16:0-2-18:0-diacylglycerol → CoA + 1-16:0-2-18:0-3-24:0-triacylglycerol in the cytosol. RXN2T-326 (EC 2.3.1.20), encoded by (Rhimi1_1_196982 and Rhimi1_1_204776) or Rhimi1_1_204501.
- 1-16:0-2-18:0-3-24:0-triacylglycerol + H2O → 1-16:0-2-18:0-diacylglycerol + H+ + lignocerate in the cytosol. RXN2T-203 (EC 3.1.1.3), encoded by Rhimi1_1_261951 or Rhimi1_1_248514 or Rhimi1_1_187164 or Rhimi1_1_243519 or Rhimi1_1_263260.
- linoleneoyl-CoA + 1-16:0-2-18:0-diacylglycerol → CoA + 1-16:0-2-18:1-3-18:2-triacylglycerol in the cytosol. RXN2T-327 (EC 2.3.1.20), encoded by (Rhimi1_1_196982 and Rhimi1_1_204776) or Rhimi1_1_204501.
- 1-16:0-2-18:1-3-18:2-triacylglycerol + H2O → 1-18:3-2-16:0-diacylglycerol + H+ + stearate in the cytosol. RXN2T-224 (EC 3.1.1.3), encoded by Rhimi1_1_261951 or Rhimi1_1_248514 or Rhimi1_1_187164 or Rhimi1_1_243519 or Rhimi1_1_263260.
- 1-18:3-2-16:0-diacylglycerol + H2O → glycerol 1-palmitate + alpha-linolenate + H+ in the cytosol. RXN2T-240 (EC 3.1.1.-), no gene assigned.
- arachidoyl-CoA + 1-18:3-2-16:0-diacylglycerol → CoA + 1-18:0-2-18:1-3-18:2-triacylglycerol in the cytosol. RXN2T-316 (EC 2.3.1.20), encoded by (Rhimi1_1_196982 and Rhimi1_1_204776) or Rhimi1_1_204501.
- 1-18:0-2-18:1-3-18:2-triacylglycerol + H2O → 1-18:3-2-18:0-diacylglycerol + H+ + stearate in the cytosol. RXN2T-214 (EC 3.1.1.3), encoded by Rhimi1_1_261951 or Rhimi1_1_248514 or Rhimi1_1_187164 or Rhimi1_1_243519 or Rhimi1_1_263260.
- 1-18:3-2-18:0-diacylglycerol + H2O → glycerol 1-stearate + alpha-linolenate + H+ in the cytosol. RXN2T-237 (EC 3.1.1.-), no gene assigned.
- 1-18:3-2-18:0-diacylglycerol + H2O → mono-olein + linoleate + H+ in the cytosol. RXN2T-238 (EC 3.1.1.-), no gene assigned.
- mono-olein + H2O → glycerol + oleate + H+ in the cytosol. RXN2T-263 (EC 3.1.1.23), encoded by Rhimi1_1_196454.
- 1-18:3-2-18:0-diacylglycerol + stearoyl-CoA → CoA + 1-18:0-2-18:1-3-18:2-triacylglycerol in the cytosol. RXN2T-317 (EC 2.3.1.20), encoded by (Rhimi1_1_196982 and Rhimi1_1_204776) or Rhimi1_1_204501.
- 1-18:0-2-18:1-3-18:2-triacylglycerol + H2O → arachidate + 1-18:3-2-16:0-diacylglycerol + H+ in the cytosol. RXN2T-215 (EC 3.1.1.3), encoded by Rhimi1_1_261951 or Rhimi1_1_248514 or Rhimi1_1_187164 or Rhimi1_1_243519 or Rhimi1_1_263260.
- 1-18:3-2-16:0-diacylglycerol + stearoyl-CoA → CoA + 1-16:0-2-18:1-3-18:2-triacylglycerol in the cytosol. RXN2T-318 (EC 2.3.1.20), encoded by (Rhimi1_1_196982 and Rhimi1_1_204776) or Rhimi1_1_204501.
- 1-16:0-2-18:1-3-18:2-triacylglycerol + H2O → 1-16:0-2-18:0-diacylglycerol + alpha-linolenate + H+ in the cytosol. RXN2T-225 (EC 3.1.1.3), encoded by Rhimi1_1_261951 or Rhimi1_1_248514 or Rhimi1_1_187164 or Rhimi1_1_243519 or Rhimi1_1_263260.
- oleoyl-CoA + 1-16:0-2-18:0-diacylglycerol → CoA + 1-16:0-2-18:0-3-18:1-triacylglycerol in the cytosol. RXN2T-338 (EC 2.3.1.20), encoded by (Rhimi1_1_196982 and Rhimi1_1_204776) or Rhimi1_1_204501.
- 1-16:0-2-18:0-3-18:1-triacylglycerol + H2O → 1-16:0-2-18:0-diacylglycerol + oleate + H+ in the cytosol. RXN2T-218 (EC 3.1.1.3), encoded by Rhimi1_1_261951 or Rhimi1_1_248514 or Rhimi1_1_187164 or Rhimi1_1_243519 or Rhimi1_1_263260.
- 1-18:0-2-20:4-phosphatidate + 1-16:0-2-18:0-diacylglycerol ⇌ 1-stearoylglycerol 3-phosphate + 1-18:0-2-18:1-3-18:2-triacylglycerol in the cytosol. RXN2T-380 (EC 2.3.1.158), encoded by Rhimi1_1_247358.
- linoleneoyl-CoA + 1-stearoylglycerol 3-phosphate → CoA + 1-18:1-2-18:2-phosphatidate in the cytosol. RXN2T-302 (EC 2.3.1.51), encoded by (Rhimi1_1_284810 and Rhimi1_1_234024) or (Rhimi1_1_198584 and Rhimi1_1_202117) or Rhimi1_1_227535 or Rhimi1_1_281464 or Rhimi1_1_195574 or Rhimi1_1_243028.
- 1-18:1-2-18:2-phosphatidate + 1-20:0-2-18:0-diacylglycerol ⇌ 1-arachadoylglycerol 3-phosphate + 1-18:0-2-18:1-3-18:2-triacylglycerol in the cytosol. RXN2T-353 (EC 2.3.1.158), encoded by Rhimi1_1_247358.
- linoleneoyl-CoA + 1-arachadoylglycerol 3-phosphate → CoA + 1-18:0-2-20:4-phosphatidate in the cytosol. RXN2T-289 (EC 2.3.1.51), encoded by (Rhimi1_1_284810 and Rhimi1_1_234024) or (Rhimi1_1_198584 and Rhimi1_1_202117) or Rhimi1_1_227535 or Rhimi1_1_281464 or Rhimi1_1_195574 or Rhimi1_1_243028.
- 1-18:0-2-20:4-phosphatidate + 1-18:3-2-16:0-diacylglycerol ⇌ 1-18:0-2-18:2-3-18:3-triacylglycerol + 1-oleyl-2-lyso-phosphatidate in the cytosol. RXN2T-377 (EC 2.3.1.158), encoded by Rhimi1_1_247358.
- 1-18:0-2-18:2-3-18:3-triacylglycerol + H2O → 1-18:3-2-18:0-diacylglycerol + linoleate + H+ in the cytosol. RXN2T-204 (EC 3.1.1.3), encoded by Rhimi1_1_261951 or Rhimi1_1_248514 or Rhimi1_1_187164 or Rhimi1_1_243519 or Rhimi1_1_263260.
- 1-18:3-2-18:0-diacylglycerol + palmitoyl-CoA → CoA + 1-16:0-2-18:1-3-18:2-triacylglycerol in the cytosol. RXN2T-323 (EC 2.3.1.20), encoded by (Rhimi1_1_196982 and Rhimi1_1_204776) or Rhimi1_1_204501.
- 1-16:0-2-18:1-3-18:2-triacylglycerol + H2O → 1-16:0-2-18:2-diacylglycerol + oleate + H+ in the cytosol. RXN2T-226 (EC 3.1.1.3), encoded by Rhimi1_1_261951 or Rhimi1_1_248514 or Rhimi1_1_187164 or Rhimi1_1_243519 or Rhimi1_1_263260.
- 1-16:0-2-18:2-diacylglycerol + H2O → mono-linolein + palmitate + H+ in the cytosol. RXN2T-243 (EC 3.1.1.-), no gene assigned.
- 1-16:0-2-18:2-diacylglycerol + H2O → glycerol 1-palmitate + linoleate + H+ in the cytosol. RXN2T-244 (EC 3.1.1.-), no gene assigned.
- linoleoyl-CoA + 1-16:0-2-18:2-diacylglycerol → CoA + 1-16:0-2-18:1-3-18:3-triacylglycerol in the cytosol. RXN2T-332 (EC 2.3.1.20), encoded by (Rhimi1_1_196982 and Rhimi1_1_204776) or Rhimi1_1_204501.
- 1-16:0-2-18:1-3-18:3-triacylglycerol + H2O → 1-16:0-2-18:2-diacylglycerol + linoleate + H+ in the cytosol. RXN2T-229 (EC 3.1.1.3), encoded by Rhimi1_1_261951 or Rhimi1_1_248514 or Rhimi1_1_187164 or Rhimi1_1_243519 or Rhimi1_1_263260.
- oleoyl-CoA + 1-16:0-2-18:2-diacylglycerol → CoA + 1-16:0-2-18:1-3-18:2-triacylglycerol in the cytosol. RXN2T-339 (EC 2.3.1.20), encoded by (Rhimi1_1_196982 and Rhimi1_1_204776) or Rhimi1_1_204501.
- 1-16:0-2-18:1-3-18:2-triacylglycerol + H2O → 1-16:0-2-18:1-diacylglycerol + linoleate + H+ in the cytosol. RXN2T-227 (EC 3.1.1.3), encoded by Rhimi1_1_261951 or Rhimi1_1_248514 or Rhimi1_1_187164 or Rhimi1_1_243519 or Rhimi1_1_263260.
- 1-16:0-2-18:1-diacylglycerol + H2O → mono-olein + palmitate + H+ in the cytosol. RXN2T-256 (EC 3.1.1.-), no gene assigned.
- 1-16:0-2-18:1-diacylglycerol + H2O → glycerol 1-palmitate + oleate + H+ in the cytosol. RXN2T-257 (EC 3.1.1.-), no gene assigned.
- CDP-choline + 1-16:0-2-18:1-diacylglycerol → CMP + 1-16:0-2-18:1-phosphatidylcholine + H+ in the cytosol. RXN2T-264 (EC 2.7.8.2), encoded by Rhimi1_1_80881 or Rhimi1_1_210628.
- 1-16:0-2-18:1-phosphatidylcholine + H2O → 1-16:0-2-18:1-diacylglycerol + phosphoryl-choline + H+ in the cytosol. RXN2T-172 (EC 3.1.4.3), encoded by (Rhimi1_1_259504 and Rhimi1_1_63749) or (Rhimi1_1_204097 and Rhimi1_1_204159).
- 1-16:0-2-18:1-diacylglycerol + stearoyl-CoA → CoA + 1-16:0-2-18:0-3-18:1-triacylglycerol in the cytosol. RXN2T-321 (EC 2.3.1.20), encoded by (Rhimi1_1_196982 and Rhimi1_1_204776) or Rhimi1_1_204501.
- 1-16:0-2-18:0-3-18:1-triacylglycerol + H2O → 1-18:0-2-18:1-diacylglycerol + palmitate + H+ in the cytosol. RXN2T-219 (EC 3.1.1.3), encoded by Rhimi1_1_261951 or Rhimi1_1_248514 or Rhimi1_1_187164 or Rhimi1_1_243519 or Rhimi1_1_263260.
- 1-18:0-2-18:1-diacylglycerol + H2O → mono-olein + H+ + stearate in the cytosol. RXN2T-252 (EC 3.1.1.-), no gene assigned.
- 1-18:0-2-18:1-diacylglycerol + H2O → glycerol 1-stearate + oleate + H+ in the cytosol. RXN2T-253 (EC 3.1.1.-), no gene assigned.
- 1-18:0-2-18:1-diacylglycerol + palmitoyl-CoA → CoA + 1-16:0-2-18:0-3-18:1-triacylglycerol in the cytosol. RXN2T-325 (EC 2.3.1.20), encoded by (Rhimi1_1_196982 and Rhimi1_1_204776) or Rhimi1_1_204501.

Subsystem: G